Reactions with no subsystem in Kangiella geojedonensis (part 2 of 2)
Subsystem of KBase model GCF_000981765.1, a genome-scale metabolic model of Kangiella geojedonensis. It holds 205 reactions and 171 genes.

- 4-methyl-3-hydroxy-hexanoyl-ACP -> H2O + 4-methyl-trans-hex-2-enoyl-ACP in the cytosol. 4-methyl-3-hydroxy-hexanoyl-ACP hydro-lyase (EC 4.2.1.0), no gene assigned.
- NADH + H+ + 4-methyl-trans-hex-2-enoyl-ACP -> NAD + 4-methyl-hexanoyl-ACP in the cytosol. 4-methyl-trans-hex-2-enoyl-ACP:NAD+ oxidoreductase (A-specific) (EC 1.3.1.0), no gene assigned.
- Malonyl-acyl-carrierprotein- + 4-methyl-hexanoyl-ACP -> CO2 + ACP + 6-methyl-3-oxo-octanoyl-ACP in the cytosol. 4-methyl-hexanoyl-ACP:malonyl-[acyl-carrier-protein] C-acyltransferase (decarboxylating) (EC 2.3.1.0), encoded by TQ33_RS05260 and TQ33_RS05280.
- NADPH + H+ + 6-methyl-3-oxo-octanoyl-ACP <-> NADP + 6-methyl-3-hydroxy-octanoyl-ACP in the cytosol. 6-methyl-3-oxo-octanoyl-ACP:NADP+ oxidoreductase (EC 1.1.1.0), encoded by TQ33_RS05270 and TQ33_RS10050.
- 6-methyl-3-hydroxy-octanoyl-ACP -> H2O + 6-methyl-trans-oct-2-enoyl-ACP in the cytosol. 6-methyl-3-hydroxy-octanoyl-ACP hydro-lyase (EC 4.2.1.0), no gene assigned.
- NADH + H+ + 6-methyl-trans-oct-2-enoyl-ACP -> NAD + 6-methyl-octanoyl-ACP in the cytosol. 6-methyl-trans-oct-2-enoyl-ACP:NAD+ oxidoreductase (A-specific) (EC 1.3.1.0), no gene assigned.
- Malonyl-acyl-carrierprotein- + 6-methyl-octanoyl-ACP -> CO2 + ACP + 8-methyl-3-oxo-decanoyl-ACP in the cytosol. 6-methyl-octanoyl-ACP:malonyl-[acyl-carrier-protein] C-acyltransferase (decarboxylating) (EC 2.3.1.0), encoded by TQ33_RS05260 and TQ33_RS05280.
- NADPH + H+ + 8-methyl-3-oxo-decanoyl-ACP <-> NADP + 8-methyl-3-hydroxy-decanoyl-ACP in the cytosol. 8-methyl-3-oxo-decanoyl-ACP:NADP+ oxidoreductase (EC 1.1.1.0), encoded by TQ33_RS05270 and TQ33_RS10050.
- 8-methyl-3-hydroxy-decanoyl-ACP -> H2O + 8-methyl-trans-dec-2-enoyl-ACP in the cytosol. 8-methyl-3-hydroxy-decanoyl-ACP hydro-lyase (EC 4.2.1.0), no gene assigned.
- NADH + H+ + 8-methyl-trans-dec-2-enoyl-ACP -> NAD + 8-methyl-decanoyl-ACP in the cytosol. 8-methyl-trans-dec-2-enoyl-ACP:NAD+ oxidoreductase (A-specific) (EC 1.3.1.0), no gene assigned.
- Malonyl-acyl-carrierprotein- + 8-methyl-decanoyl-ACP -> CO2 + ACP + 10-methyl-3-oxo-dodecanoyl-ACP in the cytosol. 8-methyl-decanoyl-ACP:malonyl-[acyl-carrier-protein] C-acyltransferase (decarboxylating) (EC 2.3.1.0), encoded by TQ33_RS05260 and TQ33_RS05280.
- NADPH + H+ + 10-methyl-3-oxo-dodecanoyl-ACP <-> NADP + 10-methyl-3-hydroxy-dodecanoyl-ACP in the cytosol. 10-methyl-3-oxo-dodecanoyl-ACP:NADP+ oxidoreductase (EC 1.1.1.0), encoded by TQ33_RS05270 and TQ33_RS10050.
- 10-methyl-3-hydroxy-dodecanoyl-ACP -> H2O + 10-methyl-trans-dodec-2-enoyl-ACP in the cytosol. 10-methyl-3-hydroxy-dodecanoyl-ACP hydro-lyase (EC 4.2.1.0), no gene assigned.
- NADH + H+ + 10-methyl-trans-dodec-2-enoyl-ACP -> NAD + 10-methyl-dodecanoyl-ACP in the cytosol. 10-methyl-trans-dodec-2-enoyl-ACP:NAD+ oxidoreductase (A-specific) (EC 1.3.1.0), no gene assigned.
- Malonyl-acyl-carrierprotein- + 10-methyl-dodecanoyl-ACP -> CO2 + ACP + 12-methyl-3-oxo-tetra-decanoyl-ACP in the cytosol. 10-methyl-dodecanoyl-ACP:malonyl-[acyl-carrier-protein] C-acyltransferase (decarboxylating) (EC 2.3.1.0), encoded by TQ33_RS05260 and TQ33_RS05280.
- NADPH + H+ + 12-methyl-3-oxo-tetra-decanoyl-ACP <-> NADP + 12-methyl-3-hydroxy-tetra-decanoyl-ACP in the cytosol. 12-methyl-3-oxo-tetra-decanoyl-ACP:NADP+ oxidoreductase (EC 1.1.1.0), encoded by TQ33_RS05270 and TQ33_RS10050.
- 12-methyl-3-hydroxy-tetra-decanoyl-ACP -> H2O + 12-methyl-trans-tetra-dec-2-enoyl-ACP in the cytosol. 12-methyl-3-hydroxy-tetra-decanoyl-ACP hydro-lyase (EC 4.2.1.0), no gene assigned.
- NADH + H+ + 12-methyl-trans-tetra-dec-2-enoyl-ACP -> NAD + 12-methyl-tetra-decanoyl-ACP in the cytosol. 12-methyl-trans-tetra-dec-2-enoyl-ACP:NAD+ oxidoreductase (A-specific) (EC 1.3.1.0), no gene assigned.
- Malonyl-acyl-carrierprotein- + 12-methyl-tetra-decanoyl-ACP -> CO2 + ACP + 14-methyl-3-oxo-hexa-decanoyl-ACP in the cytosol. 12-methyl-tetra-decanoyl-ACP:malonyl-[acyl-carrier-protein] C-acyltransferase (decarboxylating) (EC 2.3.1.0), encoded by TQ33_RS05280 and TQ33_RS05260.
- NADPH + H+ + 14-methyl-3-oxo-hexa-decanoyl-ACP <-> NADP + 14-methyl-3-hydroxy-hexa-decanoyl-ACP in the cytosol. 14-methyl-3-oxo-hexa-decanoyl-ACP:NADP+ oxidoreductase (EC 1.1.1.0), encoded by TQ33_RS05270 and TQ33_RS10050.
- 14-methyl-3-hydroxy-hexa-decanoyl-ACP -> H2O + 14-methyl-trans-hexa-dec-2-enoyl-ACP in the cytosol. 14-methyl-3-hydroxy-hexa-decanoyl-ACP hydro-lyase (EC 4.2.1.0), no gene assigned.
- NADH + H+ + 14-methyl-trans-hexa-dec-2-enoyl-ACP -> NAD + 14-methyl-hexa-decanoyl-ACP in the cytosol. 14-methyl-trans-hexa-dec-2-enoyl-ACP:NAD+ oxidoreductase (A-specific) (EC 1.3.1.0), no gene assigned.
- 24 CDPglycerol + Diglucosyl-1,2 diisohexadecanoylglycerol <-> 24 CMP + 24 H+ + Isohexadecanoyllipoteichoic acid (n=24), linked, unsubstituted in the cytosol. isohexadecanoyl-lipoteichoic acid synthesis (n=24), linked, unsubstituted (EC 2.7.8.12), encoded by TQ33_RS11080.
- Citrate <-> Isocitrate in the cytosol. citrate hydroxymutase (EC 4.2.1.3), encoded by TQ33_RS06370 and TQ33_RS01940.
- -> DNA replication in the cytosol. DNA replication, encoded by TQ33_RS07955 and TQ33_RS02325 and TQ33_RS05300 and TQ33_RS00425 and TQ33_RS10310 and TQ33_RS05185 and TQ33_RS06455 and TQ33_RS02630 and TQ33_RS04255 and TQ33_RS03215 and TQ33_RS00005 and TQ33_RS02625 and TQ33_RS07290 and TQ33_RS00020 and TQ33_RS07295 and TQ33_RS01985 and TQ33_RS07230 and TQ33_RS05175 and TQ33_RS00010 and TQ33_RS01695.
- Isopentenyldiphosphate + all-trans-Heptaprenyl diphosphate -> PPi + H+ + Farnesylfarnesylgeraniol in the cytosol. rxn12008 (EC 2.5.1.-), encoded by TQ33_RS06825.
- H2O + gly-asp-L <-> Glycine + L-Aspartate in the cytosol. aminopeptidase (EC 3.4.13.18), encoded by TQ33_RS08120 or TQ33_RS07620 or (TQ33_RS04825 and TQ33_RS01955) or TQ33_RS03640 or TQ33_RS10115 or TQ33_RS03640.
- H2O + Gly-Phe <-> Glycine + L-Phenylalanine in the cytosol. Gly-Phe aminopeptidase (EC 3.4.11.2), encoded by TQ33_RS08120 or TQ33_RS07620 or (TQ33_RS04825 and TQ33_RS01955) or TQ33_RS03640 or TQ33_RS10115 or TQ33_RS03640.
- H2O + L-alanylglycine <-> Glycine + L-Alanine in the cytosol. aminopeptidase (EC 3.4.13.18), encoded by TQ33_RS08120 or TQ33_RS07620 or (TQ33_RS04825 and TQ33_RS01955) or TQ33_RS03640 or TQ33_RS10115 or TQ33_RS03640.
- H2O + Gly-Tyr <-> Glycine + L-Tyrosine in the cytosol. Gly-Try aminopeptidase (EC 3.4.11.2), encoded by TQ33_RS08120 or TQ33_RS07620 or (TQ33_RS01955 and TQ33_RS04825) or TQ33_RS03640 or TQ33_RS10115 or TQ33_RS03640.
- H2O + Gly-Gln <-> Glycine + L-Glutamine in the cytosol. aminopeptidase (EC 3.4.13.18), encoded by TQ33_RS08120 or TQ33_RS07620 or (TQ33_RS04825 and TQ33_RS01955) or TQ33_RS03640 or TQ33_RS10115 or TQ33_RS03640.
- H2O + Gly-Cys <-> Glycine + L-Cysteine in the cytosol. Gly-Cys aminopeptidase (EC 3.4.11.2), encoded by TQ33_RS08120 or TQ33_RS07620 or (TQ33_RS04825 and TQ33_RS01955) or TQ33_RS03640 or TQ33_RS10115 or TQ33_RS03640.
- H2O + gly-glu-L <-> L-Glutamate + Glycine in the cytosol. methionyl aminopeptidase, encoded by TQ33_RS08120 or TQ33_RS07620 or (TQ33_RS01955 and TQ33_RS04825) or TQ33_RS03640 or TQ33_RS10115 or TQ33_RS03640.
- ATP + L-Glutamate + 10-Formyltetrahydrofolate -> ADP + Phosphate + H+ + 10-Formyl-THF-L-glutamate in the cytosol. 10-Formyltetrahydrofolate:L-glutamate ligase (ADP-forming) (EC 6.3.2.12, 6.3.2.17), encoded by TQ33_RS04855.
- H2O + ala-L-glu-L <-> L-Glutamate + L-Alanine in the cytosol. methionyl aminopeptidase, encoded by TQ33_RS08120 or TQ33_RS07620 or (TQ33_RS04825 and TQ33_RS01955) or TQ33_RS03640 or TQ33_RS10115 or TQ33_RS03640.
- 2-Oxoglutarate + 4-Hydroxy-L-glutamate <-> L-Glutamate + 4-Hydroxy-2-oxoglutarate in the cytosol. 4-Hydroxy-L-glutamate:2-oxoglutarate aminotransferase (EC 2.6.1.23), encoded by TQ33_RS07145.
- L-Glutamate + H+ + L-3-Cyanoalanine -> H2O + CO2 + gamma-Glutamyl-3-aminopropiononitrile in the cytosol. gamma-glutamyltranspeptidase family protein (EC 2.3.2.2), encoded by TQ33_RS04235 and TQ33_RS06930.
- H2O + ala-L-Thr-L <-> L-Alanine + L-Threonine in the cytosol. methionyl aminopeptidase, encoded by TQ33_RS08120 or TQ33_RS07620 or (TQ33_RS01955 and TQ33_RS04825) or TQ33_RS03640 or TQ33_RS10115 or TQ33_RS03640.
- H2O + Ala-Gln <-> L-Alanine + L-Glutamine in the cytosol. aminopeptidase (EC 3.4.13.18), encoded by TQ33_RS08120 or TQ33_RS07620 or (TQ33_RS04825 and TQ33_RS01955) or TQ33_RS03640 or TQ33_RS10115 or TQ33_RS03640.
- H2O + ala-L-asp-L <-> L-Alanine + L-Aspartate in the cytosol. aminopeptidase (EC 3.4.13.18), encoded by TQ33_RS08120 or TQ33_RS07620 or (TQ33_RS04825 and TQ33_RS01955) or TQ33_RS03640 or TQ33_RS10115 or TQ33_RS03640.
- H2O + Ala-His <-> L-Alanine + L-Histidine in the cytosol. aminopeptidase (EC 3.4.13.18), encoded by TQ33_RS08120 or TQ33_RS07620 or (TQ33_RS04825 and TQ33_RS01955) or TQ33_RS03640 or TQ33_RS10115 or TQ33_RS03640.
- H2O + H+ + met-L-ala-L <-> L-Alanine + L-Methionine in the cytosol. methionyl aminopeptidase, encoded by TQ33_RS08120 or TQ33_RS07620 or (TQ33_RS04825 and TQ33_RS01955) or TQ33_RS03640 or TQ33_RS10115 or TQ33_RS03640.
- H2O + Gly-Met <-> Glycine + L-Methionine in the cytosol. aminopeptidase (EC 3.4.13.18), encoded by TQ33_RS08120 or TQ33_RS07620 or (TQ33_RS01955 and TQ33_RS04825) or TQ33_RS03640 or TQ33_RS10115 or TQ33_RS03640.
- H2O + Gly-Leu <-> Glycine + L-Leucine in the cytosol. Gly-Leu aminopeptidase (EC 3.4.11.2), encoded by TQ33_RS08120 or TQ33_RS07620 or (TQ33_RS01955 and TQ33_RS04825) or TQ33_RS03640 or TQ33_RS10115 or TQ33_RS03640.
- H2O + gly-asn-L <-> Glycine + L-Asparagine in the cytosol. methionyl aminopeptidase, encoded by TQ33_RS08120 or TQ33_RS07620 or (TQ33_RS04825 and TQ33_RS01955) or TQ33_RS03640 or TQ33_RS10115 or TQ33_RS03640.
- O2 + L-Phenylalanine + Tetrahydrobiopterin -> L-Tyrosine + 4a-Hydroxytetrahydrobiopterin in the cytosol. L-phenylalanine,tetrahydrobiopterin:oxygen oxidoreductase(4-hydroxylating) (EC 1.14.16.1), encoded by TQ33_RS04650.
- 4a-Hydroxytetrahydrobiopterin <-> H2O + Dihydrobiopterin in the cytosol. 4a-hydroxytetrahydrobiopterin hydro-lyase (EC 4.2.1.96), encoded by TQ33_RS09375.
- S-Adenosyl-homocysteine + H+ + 5-Methyltetrahydropteroyltri-L-glutamate <-> S-Adenosyl-L-methionine + Tetrahydropteroyltri-L-glutamate in the cytosol. Methyltransferase (EC 2.1.1.-), encoded by TQ33_RS08415.
- Malonyl-acyl-carrierprotein- + 4-methyl-pentanoyl-ACP -> CO2 + ACP + 6-methyl-3-oxo-heptanoyl-ACP in the cytosol. 4-methyl-pentanoyl-ACP:malonyl-[acyl-carrier-protein] C-acyltransferase (decarboxylating) (EC 2.3.1.0), encoded by TQ33_RS05280 and TQ33_RS05260.
- NADPH + H+ + 6-methyl-3-oxo-heptanoyl-ACP <-> NADP + 6-methyl-3-hydroxy-heptanoyl-ACP in the cytosol. 6-methyl-3-oxo-heptanoyl-ACP:NADP+ oxidoreductase (EC 1.1.1.0), encoded by TQ33_RS05270 and TQ33_RS10050.
- NAD + TTP <-> NADP + H+ + dTDP in the cytosol. NAD kinase (dTTP) (EC 2.7.1.23), encoded by TQ33_RS00925.
- H2O + gly-pro-L -> Glycine + L-Proline in the cytosol. methionyl aminopeptidase, encoded by TQ33_RS08120 or TQ33_RS07620 or (TQ33_RS04825 and TQ33_RS01955) or TQ33_RS03640 or TQ33_RS10115 or TQ33_RS03640.
- O2 + 2 2-Methylbutyryl-CoA -> 2 H2O + 2 Tiglyl-CoA in the cytosol. (S)-2-methylbutanoyl-CoA:oxygen 2,3-oxidoreductase (EC 1.3.99.2), encoded by (TQ33_RS03245 and TQ33_RS05140) or TQ33_RS06320.
- ATP + CoA + fa4 -> PPi + AMP + fa4coa in the cytosol. FACOAL150(anteiso) (EC 6.2.1.3), encoded by TQ33_RS00265 and TQ33_RS05665 and TQ33_RS05750.
- Malonyl-acyl-carrierprotein- + 6-methyl-heptanoyl-ACP -> CO2 + ACP + 8-methyl-3-oxo-nonanoyl-ACP in the cytosol. 6-methyl-heptanoyl-ACP:malonyl-[acyl-carrier-protein] C-acyltransferase (decarboxylating) (EC 2.3.1.0), encoded by TQ33_RS05260 and TQ33_RS05280.
- NADPH + H+ + 8-methyl-3-oxo-nonanoyl-ACP <-> NADP + 8-methyl-3-hydroxy-nonanoyl-ACP in the cytosol. 8-methyl-3-oxo-nonanoyl-ACP:NADP+ oxidoreductase (EC 1.1.1.0), encoded by TQ33_RS05270 and TQ33_RS10050.
- ATP + H2CO3 + AIR -> ADP + Phosphate + H+ + 5'-Phosphoribosyl-4-carboxy-5-aminoimidazole in the cytosol. NCAIR synthetase and NCAIR mutase, encoded by TQ33_RS02555 and TQ33_RS02550.
- H2O + AIR <-> 0.5 O2 + Phosphate + H+ + Glycolaldehyde + Toxopyrimidine in the cytosol. 4-amino-5-hydroxymethyl-2-methylpyrimidine synthetase, encoded by TQ33_RS00175.
- 24 CDPglycerol + Diglucosyl-1,2 diisoheptadecanoylglycerol <-> 24 CMP + 24 H+ + Isoheptadecanoyllipoteichoic acid (n=24), linked, unsubstituted in the cytosol. isoheptadecanoyl-lipoteichoic acid synthesis (n=24), linked, unsubstituted (EC 2.7.8.12), encoded by TQ33_RS11080.
- Acetyl-CoA + Carboxybiotin-carboxyl-carrier protein -> Malonyl-CoA + Holo-[carboxylase] in the cytosol. Acetyl-CoA:carbon-dioxide ligase (ADP-forming) (EC 6.4.1.2), encoded by TQ33_RS04850 and TQ33_RS07910.
- 24 CDPglycerol + Diglucosyl-1,2 distearoylglycerol <-> 24 CMP + 24 H+ + Stearoyllipoteichoic acid (n=24), linked, unsubstituted in the cytosol. stearoyl-lipoteichoic acid synthesis (n=24), linked, unsubstituted (EC 2.7.8.12), encoded by TQ33_RS11080.
- H+ + dATP + GMP <-> GDP + dADP in the cytosol. guanylate kinase (GMP:dATP), encoded by TQ33_RS00805.
- -> RNA transcription in the cytosol. RNA transcription, encoded by TQ33_RS01980 and TQ33_RS11540 and TQ33_RS10420 and TQ33_RS09605 and TQ33_RS09810 and TQ33_RS02055 and TQ33_RS09805 and TQ33_RS08195 and TQ33_RS03960 and TQ33_RS07520.
- O2 + 4 H+ + 4 Cytochrome c2+ <-> 2 H2O + 4 Cytochrome c3+ in the cytosol. Ferrocytochrome-c:oxygen oxidoreductase (EC 1.7.2.1, 1.9.3.1), encoded by TQ33_RS10540 or TQ33_RS10535 or TQ33_RS10525.
- H2O + Ala-Leu -> L-Alanine + L-Leucine in the cytosol. aminopeptidase (EC 3.4.13.18), encoded by TQ33_RS08120 or TQ33_RS07620 or (TQ33_RS04825 and TQ33_RS01955) or TQ33_RS03640 or TQ33_RS10115 or TQ33_RS03640.
- 24 CDPglycerol + Diglucosyl-1,2 diisotetradecanoylglycerol <-> 24 CMP + 24 H+ + Isotetradecanoyllipoteichoic acid (n=24), linked, unsubstituted in the cytosol. isotetradecanoyl-lipoteichoic acid synthesis (n=24), linked, unsubstituted (EC 2.7.8.12), encoded by TQ33_RS11080.
- ATP + CoA + fa12 -> PPi + AMP + fa12coa in the cytosol. FACOAL170(anteiso) (EC 6.2.1.3), encoded by TQ33_RS00265 and TQ33_RS05665 and TQ33_RS05750.
- O2 + 2-Octaprenyl-6-methoxyphenol -> H2O + 2-Octaprenyl-6-methoxy-1,4-benzoquinone in the cytosol. 2-octaprenyl-6-methoxyphenol hydroxylase, encoded by TQ33_RS00620.
- -> Protein biosynthesis in the cytosol. Protein biosynthesis, encoded by TQ33_RS09170 and TQ33_RS05835 and TQ33_RS09600 and TQ33_RS07300 and TQ33_RS08030 and TQ33_RS11545 and TQ33_RS09690 and TQ33_RS09725 and TQ33_RS09180 and TQ33_RS11400 and TQ33_RS07850 and TQ33_RS09825 and TQ33_RS11030 and TQ33_RS06815 and TQ33_RS06920 and TQ33_RS09700 and TQ33_RS09945 and TQ33_RS03735 and TQ33_RS09730 and TQ33_RS09735 and TQ33_RS09710 and TQ33_RS09625 and TQ33_RS03720 and TQ33_RS10395 and TQ33_RS07695 and TQ33_RS10320 and TQ33_RS09705 and TQ33_RS09175 and TQ33_RS09815 and TQ33_RS11025 and TQ33_RS08695 and TQ33_RS09665 and TQ33_RS09695 and TQ33_RS01995 and TQ33_RS09680 and TQ33_RS06810 and TQ33_RS07640 and TQ33_RS09715 and TQ33_RS02845 and TQ33_RS01725 and TQ33_RS09615 and TQ33_RS07515 and TQ33_RS01840 and TQ33_RS07905 and TQ33_RS05250 and TQ33_RS05525 and TQ33_RS09795 and TQ33_RS09620 and TQ33_RS01835 and TQ33_RS04500 and TQ33_RS06785 and TQ33_RS09645 and TQ33_RS08690 and TQ33_RS03745 and TQ33_RS07530 and TQ33_RS09800 and TQ33_RS09685 and TQ33_RS09610 and TQ33_RS09650 and TQ33_RS08295 and TQ33_RS09820 and TQ33_RS06005 and TQ33_RS06765 and TQ33_RS03740 and TQ33_RS09720 and TQ33_RS03730 and TQ33_RS04900.
- Malonyl-acyl-carrierprotein- + 12-methyl-tridecanoyl-ACP -> CO2 + ACP + 14-methyl-3-oxo-pentadecanoyl-ACP in the cytosol. 12-methyl-tridecanoyl-ACP:malonyl-[acyl-carrier-protein] C-acyltransferase (decarboxylating) (EC 2.3.1.0), encoded by TQ33_RS05280 and TQ33_RS05260.
- NADPH + H+ + 14-methyl-3-oxo-pentadecanoyl-ACP <-> NADP + 14-methyl-3-hydroxy-pentadecanoyl-ACP in the cytosol. 14-methyl-3-oxo-pentadecanoyl-ACP:NADP+ oxidoreductase (EC 1.1.1.0), encoded by TQ33_RS05270 and TQ33_RS10050.
- H2O + Adenosine 3-5-bisphosphate -> Phosphate + AMP in the cytosol. Adenosine 3',5'-bisphosphate 3'-phosphohydrolase (EC 3.1.3.7), encoded by TQ33_RS07125.
- NADH + H+ + (2E)-Decenoyl-CoA -> NAD + Decanoyl-CoA in the cytosol. acyl-CoA dehydrogenase (decanoyl-CoA), encoded by TQ33_RS03245 and TQ33_RS05140.
- 45 UDPglucuronate + 45 UDP-N-acetyl-D-galactosamine <-> 45 UDP + 45 UMP + teichuronic acid (GlcA + GalNac, 45 repeating unit) in the cytosol. teichuronic acid (n=45), unlinked, GalNAc-GlcA repeated, encoded by TQ33_RS07050.
- ALCTT <-> 2-Oxo-3-hydroxyisovalerate in the cytosol. 2-Acetolactate methylmutase (EC 5.4.99.3), encoded by TQ33_RS01170.
- hexadecanoyl-acp + Malonyl-acyl-carrierprotein- -> CO2 + ACP + 3-Oxooctodecanoyl-ACP in the cytosol. 3-Oxooctodecanoyl-ACP:malonyl-[acyl-carrier-protein] C-acyltransferase (decarboxylating) (EC 2.3.1.0), encoded by TQ33_RS05260 and TQ33_RS05280.
- NADPH + H+ + 3-Oxooctodecanoyl-ACP <-> NADP + 3-Hydroxyoctodecanoyl-ACP in the cytosol. 3-Hydroxyoctodecanoyl-ACP:NADP+ oxidoreductase (EC 1.1.1.0), encoded by TQ33_RS05270 and TQ33_RS10050.
- H2O + 5-Hydroxyisourate -> CO2 + H+ + (R)-Allantoin in the cytosol. rxn04132, no gene assigned.
- 24 CDPglycerol + Diglucosyl-1,2 dianteisopentadecanoylglycerol <-> 24 CMP + 24 H+ + Anteisopentadecanoyllipoteichoic acid (n=24), linked, unsubstituted in the cytosol. anteisopentadecanoyl-lipoteichoic acid synthesis (n=24), linked, unsubstituted (EC 2.7.8.12), encoded by TQ33_RS11080.
- 24 CDPglycerol + Diglucosyl-1,2 dianteisoheptadecanoylglycerol <-> 24 CMP + 24 H+ + Anteisoheptadecanoyllipoteichoic acid (n=24), linked, unsubstituted in the cytosol. anteisoheptadecanoyl-lipoteichoic acid synthesis (n=24), linked, unsubstituted (EC 2.7.8.12), encoded by TQ33_RS11080.
- ATP + CoA + fa1 -> PPi + AMP + fa1coa in the cytosol. FACOAL140(ISO) (EC 6.2.1.3), encoded by TQ33_RS00265 and TQ33_RS05665 and TQ33_RS05750.
- H2O + Glycerone-phosphate -> Phosphate + Glycerone in the cytosol. Glycerone phosphate phosphohydrolase (alkaline optimum) (EC 3.1.3.1, 3.1.3.2), encoded by TQ33_RS06465 and TQ33_RS06470 and TQ33_RS09280.
- H+ + Glycerol-3-phosphate + Palmitoyl-CoA -> CoA + 1-hexadecanoyl-sn-glycerol 3-phosphate in the cytosol. glycerol-3-phosphate: acyl-coa acyltransferase (16:0) (EC 2.3.1.15), encoded by TQ33_RS00255 or (TQ33_RS05255 and TQ33_RS02020).
- Palmitoyl-CoA + 1-hexadecanoyl-sn-glycerol 3-phosphate -> CoA + 1,2-dihexadecanoyl-sn-glycerol 3-phosphate in the cytosol. palmitoyl-1-acylglycerol-3-phosphate O-acyltransferase (EC 2.3.1.51), encoded by TQ33_RS01570 and TQ33_RS03925 and TQ33_RS02870 and TQ33_RS06210.
- ATP + CoA + fa11 -> PPi + AMP + fa11coa in the cytosol. FACOAL170(ISO) (EC 6.2.1.3), encoded by TQ33_RS00265 and TQ33_RS05665 and TQ33_RS05750.
- 24 CDPglycerol + Diglucosyl-1,2 diisopentadecanoylglycerol <-> 24 CMP + 24 H+ + Isopentadecanoyllipoteichoic acid (n=24), linked, unsubstituted in the cytosol. isopentadecanoyl-lipoteichoic acid synthesis (n=24), linked, unsubstituted (EC 2.7.8.12), encoded by TQ33_RS11080.
- D-glucose-6-phosphate <-> D-fructose-6-phosphate in the cytosol. D-glucose-6-phosphate aldose-ketose-isomerase (EC 5.3.1.9), encoded by TQ33_RS07040.
- ATP + CoA + fa3 -> PPi + AMP + fa3coa in the cytosol. FACOAL150(ISO) (EC 6.2.1.3), encoded by TQ33_RS00265 and TQ33_RS05665 and TQ33_RS05750.
- NAD + Dihydrolipoamide <-> NADH + H+ + Lipoamide in the cytosol. Dihydrolipoamide:NAD+ oxidoreductase (EC 1.8.1.4), encoded by TQ33_RS08440.
- 24 CDPglycerol + Diglucosyl-1,2 dimyristoylglycerol <-> 24 CMP + 24 H+ + Myristoyllipoteichoic acid (n=24), linked, unsubstituted in the cytosol. myristoyl-lipoteichoic acid synthesis (n=24), linked, unsubstituted (EC 2.7.8.12), encoded by TQ33_RS11080.
- 45 CDPglycerol + N-Acetyl-beta-D-mannosaminyl-1,4-N-acetyl-D- glucosaminyldiphosphoundecaprenol <-> 45 CMP + 45 H+ + Prenol-45n teichoic acid in the cytosol. CDP-glycerol:poly(glycerophosphate) glycerophosphotransferase (EC 2.7.8.12), encoded by TQ33_RS11080.
- NADH + H+ + (2E)-Dodecenoyl-CoA -> NAD + Lauroyl-CoA in the cytosol. acyl-CoA dehydrogenase (dodecanoyl-CoA), encoded by TQ33_RS05140 and TQ33_RS03245.
- H2O + 5-Hydroxyisourate -> CO2 + H+ + Allantoin in the cytosol. rxn04133, no gene assigned.
- 24 CDPglycerol + Diglucosyl-1,2 dipalmitoylglycerol <-> 24 CMP + 24 H+ + Palmitoyllipoteichoic acid (n=24), linked, unsubstituted in the cytosol. palmitoyl-lipoteichoic acid synthesis (n=24), linked, unsubstituted (EC 2.7.8.12), encoded by TQ33_RS11080.
- H2O + Acetamide -> NH3 + Acetate in the cytosol. Acetamide amidohydrolase (EC 3.5.1.4), encoded by TQ33_RS08820.
- Malonyl-acyl-carrierprotein- + 8-methyl-nonanoyl-ACP -> CO2 + ACP + 10-methyl-3-oxo-undecanoyl-ACP in the cytosol. 8-methyl-nonanoyl-ACP:malonyl-[acyl-carrier-protein] C-acyltransferase (decarboxylating) (EC 2.3.1.0), encoded by TQ33_RS05260 and TQ33_RS05280.
- NADPH + H+ + 10-methyl-3-oxo-undecanoyl-ACP <-> NADP + 10-methyl-3-hydroxy-undecanoyl-ACP in the cytosol. 10-methyl-3-oxo-undecanoyl-ACP:NADP+ oxidoreductase (EC 1.1.1.0), encoded by TQ33_RS05270 and TQ33_RS10050.
- NADP + Protein dithiol <-> NADPH + H+ + Protein disulfide in the cytosol. protein-dithiol:NADP+ oxidoreductase (EC 1.8.1.8), encoded by TQ33_RS10605.
- O2 + 2 Isobutyryl-CoA -> 2 H2O + 2 Methacrylyl-CoA in the cytosol. 2-Methylpropanoyl-CoA:oxygen 2,3-oxidoreductase (EC 1.3.99.2), encoded by TQ33_RS06320.
- Malonyl-acyl-carrierprotein- + 10-methyl-undecanoyl-ACP -> CO2 + ACP + 12-methyl-3-oxo-tridecanoyl-ACP in the cytosol. 10-methyl-undecanoyl-ACP:malonyl-[acyl-carrier-protein] C-acyltransferase (decarboxylating) (EC 2.3.1.0), encoded by TQ33_RS05280 and TQ33_RS05260.
- NADPH + H+ + 12-methyl-3-oxo-tridecanoyl-ACP <-> NADP + 12-methyl-3-hydroxy-tridecanoyl-ACP in the cytosol. 12-methyl-3-oxo-tridecanoyl-ACP:NADP+ oxidoreductase (EC 1.1.1.0), encoded by TQ33_RS05270 and TQ33_RS10050.
- NAD + 4-Hydroxy-benzylalcohol -> NADH + H+ + p-Hydroxybenzaldehyde in the cytosol. 4-hydroxy-benzyl-alcohol dehydrogenase, no gene assigned.
- H+ + 5-Methylthioadenosine + L-Homoserine -> H2O + S-Adenosyl-L-methionine in the cytosol. S-Adenosyl-L-methionine hydrolase (EC 3.3.1.2), no gene assigned.
- 2-Oxoglutarate + H+ + Isochorismate -> CO2 + Pyruvate + SHCHC in the cytosol. menaquinone biosynthesis protein-related (EC 2.5.1.64, 4.1.1.71, 4.1.3.-), no gene assigned.
- TPP + ALCTT <-> Pyruvate + 2-Hydroxyethyl-ThPP in the cytosol. 2-Acetolactate pyruvate-lyase (carboxylating) (EC 2.2.1.6), encoded by TQ33_RS01165.
- 2-Oxobutyrate + 2-Hydroxyethyl-ThPP <-> TPP + 2-Aceto-2-hydroxybutanoate in the cytosol. (S)-2-Aceto-2-hydroxybutanoate pyruvate-lyase (carboxylating) (EC 2.2.1.6), encoded by TQ33_RS01165.
- 2 Phosphatidylglycerol dioctadecanoyl -> Glycerol + Stearoylcardiolipin (B. subtilis) in the cytosol. stearoyl-cardiolipin synthase, no gene assigned.
- H2O + trdox + Peptide-L-methionine <-> trdrd + Peptide-L-methionine (R)-S-oxide in the cytosol. peptide-methionine:thioredoxin-disulfide S-oxidoreductase (EC 1.8.4.12), encoded by TQ33_RS09760 and TQ33_RS11745 and TQ33_RS09995.
- H2O2 + trdrd -> 2 H2O + trdox in the cytosol. hydrogen peroxide reductase (thioredoxin) (EC 1.11.1.-), encoded by TQ33_RS11310 and TQ33_RS06055 and TQ33_RS06635.